O-glycan degradation in Escherichia coli KTE201
Subsystem of AGORA2 Escherichia coli KTE201, a genome-scale metabolic model of Escherichia coli KTE201, version 2.01. It holds 5 reactions and 3 genes.

- CMP-N-acetyl-beta-neuraminate(2-) + ganglioside GM1 <-> CMP + GD1b + H+ in the cytosol. GD1b synthase, encoded by WP_000347211.1 or A15C_RS11205.
- N-Acetyl-D-galactosaminyl-1,4-beta-N-acetylneuraminyl-2,3-alpha-D- galactosyl-1,4-beta-D-glucosylceramide + CMP-N-acetyl-beta-neuraminate(2-) <-> CMP + GD2 + H+ in the cytosol. GD2 synthase, encoded by WP_000347211.1 or A15C_RS11205.
- CMP-N-acetyl-beta-neuraminate(2-) + GT1a <-> CMP + GQ1 + H+ in the cytosol. GQ1 synthase, encoded by A15C_RS11205 or WP_000347211.1.
- CMP-N-acetyl-beta-neuraminate(2-) + N-acetylneuraminosyl-D-galactosyl-N-acetyl-D-galactosaminyl-(N-acetylneuraminosyl)-D-galactosyl-D-glucosylceramide dianion <-> CMP + GT1b + H+ in the cytosol. GT1b synthase, encoded by A15C_RS11205 or WP_000347211.1.
- GT1b + H2O -> N-acetylneuraminate + GD1b in the cytosol. Sialidase, Cytosol (Neu2), encoded by WP_000871498.1.

Genes: WP_000347211.1, A15C_RS11205, WP_000871498.1